bin27_SPAdes_re-assembly_contigs.fa_assembly.RAST.mdl (vicru93/Community-scale-metabolic-modelling-in-AD): Valine, leucine and isoleucine biosynthesis
Organism: an organism or community that the file does not name
15 reactions and 22 genes.
The model file names no subsystems; reactions are grouped by the subsystem or pathway that their identifiers have in BiGG, VMH, KEGG or MetaCyc, so a group may be only a fragment of its pathway.

1. (R)-2,3-Dihydroxy-3-methylpentanoate:NADP+ oxidoreductase (isomerizing), EC 1.1.1.86
   NADP + 2,3-Dihydroxy-3-methylvalerate <=> NADPH + H+ + (R)-3-Hydroxy-3-methyl-2-oxopentanoate  (cytosol)
   Genes: bin27_SPAdes_re-assembly_contigs.fa_assembly.RAST.CDS.1393 or (bin27_SPAdes_re-assembly_contigs.fa_assembly.RAST.CDS.1393 and bin27_SPAdes_re-assembly_contigs.fa_assembly.RAST.CDS.1393_mRNA)

2. (S)-2-Aceto-2-hydroxybutanoate:NADP+ oxidoreductase (isomerizing), EC 1.1.1.86, 5.4.99.3
   2-Aceto-2-hydroxybutanoate <=> (R)-3-Hydroxy-3-methyl-2-oxopentanoate  (cytosol)
   Genes: bin27_SPAdes_re-assembly_contigs.fa_assembly.RAST.CDS.1393 or (bin27_SPAdes_re-assembly_contigs.fa_assembly.RAST.CDS.1393 and bin27_SPAdes_re-assembly_contigs.fa_assembly.RAST.CDS.1393_mRNA)

3. L-Valine:pyruvate aminotransferase, EC 2.6.1.66
   Pyruvate + L-Valine <=> L-Alanine + 3-Methyl-2-oxobutanoate  (cytosol)
   Genes: bin27_SPAdes_re-assembly_contigs.fa_assembly.RAST.CDS.2321 and bin27_SPAdes_re-assembly_contigs.fa_assembly.RAST.CDS.2321_mRNA

4. acetyl-CoA:3-methyl-2-oxobutanoate C-acetyltransferase (thioester-hydrolysing, carboxymethyl-forming), EC 4.1.3.12, 2.3.3.13
   H2O + Acetyl-CoA + 3-Methyl-2-oxobutanoate => CoA + H+ + 2-Isopropylmalate  (cytosol)
   Genes: bin27_SPAdes_re-assembly_contigs.fa_assembly.RAST.CDS.1193 and bin27_SPAdes_re-assembly_contigs.fa_assembly.RAST.CDS.1193_mRNA

5. 2-Isopropylmalate hydro-lyase, EC 4.2.1.33
   2-Isopropylmalate <=> H2O + 2-Isopropylmaleate  (cytosol)
   Genes: (bin27_SPAdes_re-assembly_contigs.fa_assembly.RAST.CDS.2194_mRNA and bin27_SPAdes_re-assembly_contigs.fa_assembly.RAST.CDS.2503 and bin27_SPAdes_re-assembly_contigs.fa_assembly.RAST.CDS.2194 and bin27_SPAdes_re-assembly_contigs.fa_assembly.RAST.CDS.2503_mRNA) or (bin27_SPAdes_re-assembly_contigs.fa_assembly.RAST.CDS.1432 and bin27_SPAdes_re-assembly_contigs.fa_assembly.RAST.CDS.1432_mRNA)

6. 3-Isopropylmalate hydro-lyase, EC 4.2.1.33
   3-Isopropylmalate <=> H2O + 2-Isopropylmaleate  (cytosol)
   Genes: bin27_SPAdes_re-assembly_contigs.fa_assembly.RAST.CDS.2503 and bin27_SPAdes_re-assembly_contigs.fa_assembly.RAST.CDS.2194 and bin27_SPAdes_re-assembly_contigs.fa_assembly.RAST.CDS.1432 and bin27_SPAdes_re-assembly_contigs.fa_assembly.RAST.CDS.2503_mRNA and bin27_SPAdes_re-assembly_contigs.fa_assembly.RAST.CDS.2194_mRNA and bin27_SPAdes_re-assembly_contigs.fa_assembly.RAST.CDS.1432_mRNA

7. 3-Isopropylmalate:NAD+ oxidoreductase, EC 1.1.1.85
   NAD + 3-Isopropylmalate <=> NADH + H+ + 2-isopropyl-3-oxosuccinate  (cytosol)
   Genes: bin27_SPAdes_re-assembly_contigs.fa_assembly.RAST.CDS.2504_mRNA and bin27_SPAdes_re-assembly_contigs.fa_assembly.RAST.CDS.2504

8. 2-Oxo-4-methyl-3-carboxypentanoate decarboxylation
   H+ + 2-isopropyl-3-oxosuccinate => CO2 + 4MOP  (cytosol)

9. (R)-2,3-Dihydroxy-3-methylpentanoate hydro-lyase, EC 4.2.1.9
   2,3-Dihydroxy-3-methylvalerate => H2O + 3MOP  (cytosol)
   Genes: bin27_SPAdes_re-assembly_contigs.fa_assembly.RAST.CDS.1609_mRNA and bin27_SPAdes_re-assembly_contigs.fa_assembly.RAST.CDS.1609

10. (2R,3S)-3-methylmalate:NAD+ oxidoreductase, EC 1.1.1.85
   NADH + CO2 + 2-Oxobutyrate <=> NAD + D-erythro-3-Methylmalate  (cytosol)
   Genes: bin27_SPAdes_re-assembly_contigs.fa_assembly.RAST.CDS.2504_mRNA and bin27_SPAdes_re-assembly_contigs.fa_assembly.RAST.CDS.2504

11. (R)-2,3-Dihydroxy-3-methylbutanoate:NADP+ oxidoreductase (isomerizing), EC 1.1.1.86
   NADP + 2,3-Dihydroxy-isovalerate <=> NADPH + H+ + 2-Oxo-3-hydroxyisovalerate  (cytosol)
   Genes: bin27_SPAdes_re-assembly_contigs.fa_assembly.RAST.CDS.1393 or (bin27_SPAdes_re-assembly_contigs.fa_assembly.RAST.CDS.1393 and bin27_SPAdes_re-assembly_contigs.fa_assembly.RAST.CDS.1393_mRNA)

12. rxn05109, EC 2.3.1.182
   H2O + Pyruvate + Acetyl-CoA => CoA + H+ + D-Citramalate  (cytosol)
   Genes: bin27_SPAdes_re-assembly_contigs.fa_assembly.RAST.CDS.1390_mRNA and bin27_SPAdes_re-assembly_contigs.fa_assembly.RAST.CDS.1390

13. pyruvate:2-oxobutanoate acetaldehydetransferase (decarboxylating), EC 2.2.1.6
   Pyruvate + H+ + 2-Oxobutyrate => CO2 + 2-Aceto-2-hydroxybutanoate  (cytosol)
   Genes: bin27_SPAdes_re-assembly_contigs.fa_assembly.RAST.CDS.1391 and bin27_SPAdes_re-assembly_contigs.fa_assembly.RAST.CDS.1392_mRNA and bin27_SPAdes_re-assembly_contigs.fa_assembly.RAST.CDS.1392 and bin27_SPAdes_re-assembly_contigs.fa_assembly.RAST.CDS.1391_mRNA

14. pyruvate:pyruvate acetaldehydetransferase (decarboxylating), EC 2.2.1.6, 4.1.3.18
   2 Pyruvate + H+ => CO2 + (2S)-2-hydroxy-2-methyl-3-oxobutanoate  (cytosol)
   Genes: bin27_SPAdes_re-assembly_contigs.fa_assembly.RAST.CDS.1391 and bin27_SPAdes_re-assembly_contigs.fa_assembly.RAST.CDS.1392_mRNA and bin27_SPAdes_re-assembly_contigs.fa_assembly.RAST.CDS.1392 and bin27_SPAdes_re-assembly_contigs.fa_assembly.RAST.CDS.1391_mRNA

15. (R)-2,3-Dihydroxy-3-methylbutanoate hydro-lyase, EC 4.2.1.9
   (2R)-2,3-dihydroxy-3-methylbutanoate => H2O + 3-Methyl-2-oxobutanoate  (cytosol)
   Genes: bin27_SPAdes_re-assembly_contigs.fa_assembly.RAST.CDS.1609_mRNA and bin27_SPAdes_re-assembly_contigs.fa_assembly.RAST.CDS.1609

Genes: bin27_SPAdes_re-assembly_contigs.fa_assembly.RAST.CDS.1193, bin27_SPAdes_re-assembly_contigs.fa_assembly.RAST.CDS.1193_mRNA, bin27_SPAdes_re-assembly_contigs.fa_assembly.RAST.CDS.1393, bin27_SPAdes_re-assembly_contigs.fa_assembly.RAST.CDS.1393_mRNA, bin27_SPAdes_re-assembly_contigs.fa_assembly.RAST.CDS.2321, bin27_SPAdes_re-assembly_contigs.fa_assembly.RAST.CDS.2321_mRNA, bin27_SPAdes_re-assembly_contigs.fa_assembly.RAST.CDS.2503, bin27_SPAdes_re-assembly_contigs.fa_assembly.RAST.CDS.2194, bin27_SPAdes_re-assembly_contigs.fa_assembly.RAST.CDS.1432, bin27_SPAdes_re-assembly_contigs.fa_assembly.RAST.CDS.2503_mRNA, bin27_SPAdes_re-assembly_contigs.fa_assembly.RAST.CDS.2194_mRNA, bin27_SPAdes_re-assembly_contigs.fa_assembly.RAST.CDS.1432_mRNA, bin27_SPAdes_re-assembly_contigs.fa_assembly.RAST.CDS.2504_mRNA, bin27_SPAdes_re-assembly_contigs.fa_assembly.RAST.CDS.2504, bin27_SPAdes_re-assembly_contigs.fa_assembly.RAST.CDS.1609_mRNA, bin27_SPAdes_re-assembly_contigs.fa_assembly.RAST.CDS.1609, bin27_SPAdes_re-assembly_contigs.fa_assembly.RAST.CDS.1390_mRNA, bin27_SPAdes_re-assembly_contigs.fa_assembly.RAST.CDS.1390, bin27_SPAdes_re-assembly_contigs.fa_assembly.RAST.CDS.1391, bin27_SPAdes_re-assembly_contigs.fa_assembly.RAST.CDS.1392_mRNA, bin27_SPAdes_re-assembly_contigs.fa_assembly.RAST.CDS.1392, bin27_SPAdes_re-assembly_contigs.fa_assembly.RAST.CDS.1391_mRNA